blankName (saracardoso/Metabolic_Models): Ether lipid metabolism
Organism: Homo sapiens
8 reactions and 40 genes.

1. MAR07598, EC 3.1.3.4
   2-acyl-1-alkyl-sn-glycero-3-phosphate + H2O → 1-alkyl-2-acylglycerol + Pi  (cytosol)
   Genes: PLPP1 or LPIN2 or PLPPR2 or PLPPR4 or PLPPR3 or LPIN3 or LPIN1 or PLPP2 or PLPP5 or PLPP3 or PLPP4

2. MAR07600, EC 2.7.8.2
   1-alkyl-2-acylglycerol + CDP-choline → 1-radyl-2-acyl-sn-glycero-3-phosphocholine + CMP + H+  (cytosol)
   Genes: CHPT1 or CEPT1

3. MAR07615, EC 3.1.1.4
   1-radyl-2-acyl-sn-glycero-3-phosphocholine + H2O → 1-organyl-2-lyso-sn-glycero-3-phosphocholine + H+ + fatty acid pool  (cytosol)
   Genes: PLA2G10 or PLA2G3 or PLA2G4C or PLA2G4A or PLA2G2D or PLA2G12A or PLA2G5 or PLA2G12B or PLA2G2F or PLA2G4D or PLB1 or PLA2G4F or JMJD7-PLA2G4B or PLA2G1B or PLAAT3 or PLA2G6 or PLA2G2C or PLA2G4E or PLA2G2A or PLA2G2E or PLA2G4B

4. MAR07614, EC 2.3.1.23
   1-organyl-2-lyso-sn-glycero-3-phosphocholine + acyl-CoA pool → 1-radyl-2-acyl-sn-glycero-3-phosphocholine + CoA  (cytosol)
   Genes: LPCAT2 or LPCAT3 or LPCAT1 or LPCAT4 Closed in the default model.

5. MAR07610, EC 2.7.8.2
   1-alkyl-2-acetyl-sn-glycerol + CDP-choline ⇌ 2-acetyl-1-alkyl-sn-glycero-3-phosphocholine + CMP + H+  (cytosol)
   Genes: CHPT1 or CEPT1

6. fatty acyl-CoA reduction
   2 H+ + 2 NADPH + acyl-CoA pool → CoA + 2 NADP+ + Hydroxy Alkyl Chain  (peroxisome)
   Genes: FAR2 or FAR1

7. MAR07602, EC 2.3.1.23
   1-(1-alkenyl)-sn-glycero-3-phosphoethanolamine + acyl-CoA pool → CoA + O-1-alk-1-enyl-2-acyl-sn-glycero-3-phosphoethanolamine  (cytosol)
   Genes: LPCAT2 or LPCAT3 or LPCAT1 or LPCAT4 Closed in the default model.

8. MAR07603, EC 3.1.1.4
   H2O + O-1-alk-1-enyl-2-acyl-sn-glycero-3-phosphoethanolamine → 1-(1-alkenyl)-sn-glycero-3-phosphoethanolamine + H+ + fatty acid pool  (cytosol)
   Genes: PLA2G10 or PLA2G3 or PLA2G4C or PLA2G4A or PLA2G2D or PLA2G12A or PLA2G5 or PLA2G12B or PLA2G2F or PLA2G4D or PLB1 or PLA2G4F or JMJD7-PLA2G4B or PLA2G1B or PLAAT3 or PLA2G6 or PLA2G2C or PLA2G4E or PLA2G2A or PLA2G2E or PLA2G4B Closed in the default model.

Genes: PLPP1, LPIN2, PLPPR2, PLPPR4, PLPPR3, LPIN3, LPIN1, PLPP2, PLPP5, PLPP3, PLPP4, CHPT1, CEPT1, LPCAT2, LPCAT3, LPCAT1, LPCAT4, PLA2G10, PLA2G3, PLA2G4C, PLA2G4A, PLA2G2D, PLA2G12A, PLA2G5, PLA2G12B, PLA2G2F, PLA2G4D, PLB1, PLA2G4F, JMJD7-PLA2G4B, PLA2G1B, PLAAT3, PLA2G6, PLA2G2C, PLA2G4E, PLA2G2A, PLA2G2E, PLA2G4B, FAR2, FAR1